One subsystem of HOT1A3_5OrMore_nogap_model_SEED_model (wosnat/HOT1A3-model), a genome-scale metabolic model of an organism or community that the file does not name: 43 reactions.
The model file names no subsystems; reactions are grouped by the subsystem or pathway that their identifiers have in BiGG, VMH, KEGG or MetaCyc, so a group may be only a fragment of its pathway.

reaction | equation | compartment | EC | gene rule | PMID
H2Ot5 | H2O [extracellular_0] ⇌ H2O [cytosol_0] | several | - | unknown gene | -
O2 transport via diffusion | O2 [extracellular_0] → O2 [cytosol_0] | several | - | unknown gene | -
CO2 transporter via diffusion | CO2 [extracellular_0] ⇌ CO2 [cytosol_0] | several | - | unknown gene | -
NADH dehydrogenase (ubiquinone-8 & 3.5 protons) | 4.5 H+ [cytosol_0] + NADH [cytosol_0] + Ubiquinone-8 [cytosol_0] → 3.5 H+ [extracellular_0] + Ubiquinol-8 [cytosol_0] + NAD [cytosol_0] | several | 1.6.5.3 | unknown gene | -
D glucose transport via PEP Pyr PTS | Phosphoenolpyruvate [cytosol_0] + D-Glucose [extracellular_0] → D-glucose-6-phosphate [cytosol_0] + Pyruvate [cytosol_0] | several | - | unknown gene | -
acetate reversible transport via proton symport | H+ [cytosol_0] + Acetate [cytosol_0] → H+ [extracellular_0] + Acetate [extracellular_0] | several | 2.A.1.13.- | unknown gene | -
Mg2 plus importing ATPase | H2O [cytosol_0] + ATP [cytosol_0] + Mg [extracellular_0] → ADP [cytosol_0] + Phosphate [cytosol_0] + H+ [cytosol_0] + Mg [cytosol_0] | several | 3.6.3.2, 7.2.2.m | unknown gene | -
ATP phosphohydrolase ferric ion transporting | H2O [cytosol_0] + ATP [cytosol_0] + fe3 [extracellular_0] → ADP [cytosol_0] + Phosphate [cytosol_0] + H+ [cytosol_0] + fe3 [cytosol_0] | several | 3.6.3.30, 7.2.2.e | unknown gene | -
Methanol diffusion | Methanol [extracellular_0] ⇌ Methanol [cytosol_0] | several | - | unknown gene | -
Pyridoxal transport | Pyridoxal [extracellular_0] ⇌ Pyridoxal [cytosol_0] | several | - | unknown gene | -
folate transport via proton simport | Folate [extracellular_0] + H+ [extracellular_0] ⇌ H+ [cytosol_0] + Folate [cytosol_0] | several | - | unknown gene | -
riboflavin transport in via proton symport | H+ [extracellular_0] + Riboflavin [extracellular_0] ⇌ Riboflavin [cytosol_0] + H+ [cytosol_0] | several | - | unknown gene | -
THRt2 | H+ [extracellular_0] + L-Threonine [extracellular_0] ⇌ H+ [cytosol_0] + L-Threonine [cytosol_0] | several | - | unknown gene | -
Branched chain amino acid:H+ symporter (Isoleucine) | L-Isoleucine [extracellular_0] + H+ [extracellular_0] ⇌ H+ [cytosol_0] + L-Isoleucine [cytosol_0] | several | - | unknown gene | -
L-cysteine reversible transport via proton symport | L-Cysteine [extracellular_0] + H+ [extracellular_0] ⇌ L-Cysteine [cytosol_0] + H+ [cytosol_0] | several | - | unknown gene | -
HISt2 | H+ [extracellular_0] + L-Histidine [extracellular_0] ⇌ H+ [cytosol_0] + L-Histidine [cytosol_0] | several | - | unknown gene | -
L-valine transport in via proton symport | L-Valine [extracellular_0] + H+ [extracellular_0] ⇌ H+ [cytosol_0] + L-Valine [cytosol_0] | several | - | unknown gene | -
Branched chain amino acid:H+ symporter (Leucine) | H+ [extracellular_0] + L-Leucine [extracellular_0] ⇌ H+ [cytosol_0] + L-Leucine [cytosol_0] | several | - | unknown gene | -
Thiamine transporter | H+ [extracellular_0] + Thiamin [extracellular_0] ⇌ Thiamin [cytosol_0] + H+ [cytosol_0] | several | - | unknown gene | -
TYRt6 | H+ [extracellular_0] + L-Tyrosine [extracellular_0] ⇌ H+ [cytosol_0] + L-Tyrosine [cytosol_0] | several | 2.A.3.1.- | unknown gene | -
glycine transport in/out via proton symport | Glycine [extracellular_0] + H+ [extracellular_0] ⇌ Glycine [cytosol_0] + H+ [cytosol_0] | several | 2.A.3.1.- | unknown gene | -
GLUt2 | L-Glutamate [extracellular_0] + H+ [extracellular_0] ⇌ H+ [cytosol_0] + L-Glutamate [cytosol_0] | several | - | unknown gene | -
L-alanine transport in via proton symport | L-Alanine [extracellular_0] + H+ [extracellular_0] ⇌ L-Alanine [cytosol_0] + H+ [cytosol_0] | several | - | unknown gene | -
L lysine transport out via proton antiport reversible | L-Lysine [cytosol_0] + H+ [extracellular_0] ⇌ H+ [cytosol_0] + L-Lysine [extracellular_0] | several | - | unknown gene | -
spermidine transport in via proton antiport | Spermidine [cytosol_0] + H+ [extracellular_0] ⇌ Spermidine [extracellular_0] + H+ [cytosol_0] | several | - | unknown gene | -
SERt2 | L-Serine [extracellular_0] + H+ [extracellular_0] ⇌ H+ [cytosol_0] + L-Serine [cytosol_0] | several | 2.A.42.-.- | unknown gene | -
Nicotinate transport Plasma membrane | Niacin [extracellular_0] ⇌ Niacin [cytosol_0] | several | - | unknown gene | -
L-asparagine transport in via proton symport | H+ [extracellular_0] + L-Asparagine [extracellular_0] ⇌ H+ [cytosol_0] + L-Asparagine [cytosol_0] | several | - | unknown gene | -
Cob(1)alamin transport via ABC system (periplasm) | ATP [cytosol_0] + Cbl [extracellular_0] + H2O [cytosol_0] ⇌ Cbl [cytosol_0] + Phosphate [cytosol_0] + H+ [cytosol_0] + ADP [cytosol_0] | several | 3.6.3.33 | unknown gene | -
L-glutamine reversible transport via proton symport | H+ [extracellular_0] + L-Glutamine [extracellular_0] ⇌ H+ [cytosol_0] + L-Glutamine [cytosol_0] | several | - | unknown gene | -
PHEt6 | H+ [extracellular_0] + L-Phenylalanine [extracellular_0] ⇌ H+ [cytosol_0] + L-Phenylalanine [cytosol_0] | several | 2.A.3.1.- | unknown gene | -
L-proline transport in via proton symport | H+ [extracellular_0] + L-Proline [extracellular_0] ⇌ H+ [cytosol_0] + L-Proline [cytosol_0] | several | - | unknown gene | -
Pantothenate reversible transport via proton symport | PAN [extracellular_0] + H+ [extracellular_0] ⇌ H+ [cytosol_0] + PAN [cytosol_0] | several | - | unknown gene | -
Heme transport via ABC system | Heme [extracellular_0] + H2O [cytosol_0] + ATP [cytosol_0] ⇌ H+ [cytosol_0] + ADP [cytosol_0] + Phosphate [cytosol_0] + Heme [cytosol_0] | several | - | unknown gene | -
Transport of putrescine extracellular | H+ [extracellular_0] + Putrescine [extracellular_0] ⇌ H+ [cytosol_0] + Putrescine [cytosol_0] | several | - | unknown gene | -
S adenosylmethionine permease SAM3 | S-Adenosyl-L-methionine [extracellular_0] + H+ [extracellular_0] ⇌ S-Adenosyl-L-methionine [cytosol_0] + H+ [cytosol_0] | several | - | unknown gene | -
L-tryptophan transport in via proton symport | L-Tryptophan [extracellular_0] + H+ [extracellular_0] ⇌ L-Tryptophan [cytosol_0] + H+ [cytosol_0] | several | 2.A.3.1.- | unknown gene | -
Biotin uptake | BIOT [extracellular_0] + H+ [extracellular_0] ⇌ H+ [cytosol_0] + BIOT [cytosol_0] | several | - | unknown gene | -
Aspartate-H+ symport | H+ [extracellular_0] + L-Aspartate [extracellular_0] ⇌ H+ [cytosol_0] + L-Aspartate [cytosol_0] | several | - | unknown gene | -
L-methionine reversible transport via proton symport | L-Methionine [extracellular_0] + H+ [extracellular_0] ⇌ H+ [cytosol_0] + L-Methionine [cytosol_0] | several | - | unknown gene | -
ARGt2 | H+ [extracellular_0] + L-Arginine [extracellular_0] ⇌ L-Arginine [cytosol_0] + H+ [cytosol_0] | several | - | unknown gene | -
cytochrome-bo reductase (ubiquinol: 2 protons) | Ubiquinol-8 [cytosol_0] + cytochrome-bo-ox [cytosol_0] → Ubiquinone-8 [cytosol_0] + cytochrome-bo-red [cytosol_0] + 2 H+ [extracellular_0] | several | - | unknown gene | -
cytochrome-bd oxidase (2 protons translocated) | cytochrome-bo-red [cytosol_0] + 4 H+ [cytosol_0] + 0.5 O2 [cytosol_0] → cytochrome-bo-ox [cytosol_0] + H2O [cytosol_0] + 2 H+ [extracellular_0] | several | - | unknown gene | -

Subsystem: Transport